Nucleotide metabolism - Herbaspirillum seropedicae Z67
KEGG pathway hsz01232
Organism: Herbaspirillum seropedicae Z67 (Prokaryotes > Bacteria > Betaproteobacteria > Herbaspirillum)
Genes are placed on KEGG's reference pathway by orthology. The organism may not use every step.
Class: Pathway map

Deoxyribonucleotide biosynthesis, ADP/GDP/CDP/UDP => dATP/dGTP/dCTP/dUTP (module M00053, complete in this genome)
(1) ADP => dADP. dADP + Thioredoxin disulfide + H2O <=> Thioredoxin + ADP (R02017, EC 1.17.4.1). Catalysed by ribonucleoside-diphosphate reductase alpha chain: ACP92_01885; ribonucleoside-diphosphate reductase beta chain: ACP92_01890.
(2) dADP <=> dATP. ATP + dADP <=> ADP + dATP (R01137, EC 2.7.4.6). Catalysed by nucleoside-diphosphate kinase: ACP92_14810.
(3) New starting compound: GDP => dGDP. dGDP + Thioredoxin disulfide + H2O <=> GDP + Thioredoxin (R02019, EC 1.17.4.1). Catalysed by ribonucleoside-diphosphate reductase alpha chain: ACP92_01885; ribonucleoside-diphosphate reductase beta chain: ACP92_01890.
(4) dGDP <=> dGTP. ATP + dGDP <=> ADP + dGTP (R01857, EC 2.7.4.6). Catalysed by nucleoside-diphosphate kinase: ACP92_14810.
(5) New starting compound: CDP => dCDP. dCDP + Thioredoxin disulfide + H2O <=> Thioredoxin + CDP (R02024, EC 1.17.4.1). Catalysed by ribonucleoside-diphosphate reductase alpha chain: ACP92_01885; ribonucleoside-diphosphate reductase beta chain: ACP92_01890.
(6) dCDP <=> dCTP. ATP + dCDP <=> ADP + dCTP (R02326, EC 2.7.4.6). Catalysed by nucleoside-diphosphate kinase: ACP92_14810.
(7) New starting compound: UDP <=> dUDP. dUDP + Thioredoxin disulfide + H2O <=> Thioredoxin + UDP (R02018, EC 1.17.4.1). Catalysed by ribonucleoside-diphosphate reductase alpha chain: ACP92_01885; ribonucleoside-diphosphate reductase beta chain: ACP92_01890.
(8) dUDP <=> dUTP. ATP + dUDP <=> ADP + dUTP (R02331, EC 2.7.4.6). Catalysed by nucleoside-diphosphate kinase: ACP92_14810.

Pyrimidine deoxyribonucleotide biosynthesis, UDP => dTTP (module M00938, complete in this genome)
(1) UDP <=> dUDP. Reaction R02018 (ACP92_01885, ACP92_01890), as in step 7 of module M00053.
(2) dUDP <=> dUTP. Reaction R02331 (ACP92_14810), as in step 8 of module M00053.
(3) dUTP => dUMP. dUTP + H2O <=> dUMP + Diphosphate (R02100, EC 3.6.1.23). Catalysed by dUTP diphosphatase: ACP92_07030.
(4) dUMP => dTMP. dUMP + 5,10-Methylenetetrahydrofolate <=> Dihydrofolate + dTMP (R02101, EC 2.1.1.45). Catalysed by thymidylate synthase: thyA (ACP92_17225).
(5) dTMP => dTDP. ATP + dTMP <=> ADP + dTDP (R02094, EC 2.7.4.9). Catalysed by dTMP kinase: tmk (ACP92_13015).
(6) dTDP <=> dTTP. ATP + dTDP <=> ADP + dTTP (R02093, EC 2.7.4.6). Catalysed by nucleoside-diphosphate kinase: ACP92_14810.

Guanine ribonucleotide biosynthesis, IMP => GDP,GTP (module M00050, complete in this genome)
(1) IMP => Xanthosine 5'-phosphate. IMP + NAD+ + H2O <=> Xanthosine 5'-phosphate + NADH + H+ (R01130, EC 1.1.1.205). Catalysed by IMP dehydrogenase: ACP92_11005.
(2) Xanthosine 5'-phosphate => GMP. ATP + Xanthosine 5'-phosphate + Ammonia <=> AMP + Diphosphate + GMP (R01230, EC 6.3.5.2). Catalysed by GMP synthase (glutamine-hydrolysing): ACP92_00225, ACP92_02525, guaA (ACP92_11010), ACP92_11150. Alternatively: ATP + Xanthosine 5'-phosphate + L-Glutamine + H2O <=> AMP + Diphosphate + GMP + L-Glutamate (R01231, EC 6.3.5.2). Catalysed by GMP synthase (glutamine-hydrolysing): ACP92_00225, ACP92_02525, guaA, ACP92_11150.
(3) GMP <=> GDP. ATP + GMP <=> ADP + GDP (R00332, EC 2.7.4.8). Catalysed by guanylate kinase: ACP92_10635.
(4) GDP <=> GTP. ATP + GDP <=> ADP + GTP (R00330, EC 2.7.4.6). Catalysed by nucleoside-diphosphate kinase: ACP92_14810.

Pyrimidine ribonucleotide biosynthesis, UMP => UDP/UTP,CDP/CTP (module M00052, complete in this genome)
(1) UMP <=> UDP. ATP + UMP <=> ADP + UDP (R00158, EC 2.7.4.22). Catalysed by uridylate kinase: ACP92_10875.
(2) UDP <=> UTP. ATP + UDP <=> ADP + UTP (R00156, EC 2.7.4.6). Catalysed by nucleoside-diphosphate kinase: ACP92_14810.
(3) UTP => CTP. ATP + UTP + Ammonia <=> ADP + Orthophosphate + CTP (R00571, EC 6.3.4.2). Catalysed by CTP synthase: pyrG (ACP92_13905). Alternatively: ATP + UTP + L-Glutamine + H2O <=> ADP + Orthophosphate + CTP + L-Glutamate (R00573, EC 6.3.4.2). Catalysed by CTP synthase: pyrG.
(4) CTP <=> CDP. ATP + CDP <=> ADP + CTP (R00570, EC 2.7.4.6). Catalysed by nucleoside-diphosphate kinase: ACP92_14810.

Adenine ribonucleotide degradation, AMP => Urate (module M00958, complete in this genome)
(1) AMP => IMP. Reaction R00181. No gene is listed for this step.
(2) IMP => Inosine. IMP + H2O <=> Inosine + Orthophosphate (R01126, EC 3.1.3.5). Catalysed by 5'-nucleotidase: ACP92_21150; 5'/3'-nucleotidase: ACP92_14840.
(3) From the substrate of step 1: AMP => Adenosine. AMP + H2O <=> Adenosine + Orthophosphate (R00183, EC 3.1.3.5). Catalysed by 5'-nucleotidase: ACP92_21150; 5'/3'-nucleotidase: ACP92_14840.
(4) Adenosine => Inosine. Adenosine + H2O <=> Inosine + Ammonia (R01560, EC 3.5.4.4). Catalysed by purine-nucleoside/S-methyl-5'-thioadenosine phosphorylase / adenosine deaminase: ACP92_15060.
(5) Inosine <=> Hypoxanthine. Inosine + Orthophosphate <=> Hypoxanthine + alpha-D-Ribose 1-phosphate (R01863, EC 2.4.2.1). Catalysed by purine-nucleoside/S-methyl-5'-thioadenosine phosphorylase / adenosine deaminase: ACP92_15060; purine/pyrimidine-nucleoside phosphorylase: ACP92_07165.
(6) Hypoxanthine => Xanthine. Hypoxanthine + NAD+ + H2O <=> Xanthine + NADH + H+ (R01768, EC 1.17.1.4). Catalysed by xanthine dehydrogenase small subunit: ACP92_16320; xanthine dehydrogenase large subunit: ACP92_16325.
(7) Xanthine => Urate. Xanthine + NAD+ + H2O <=> Urate + NADH + H+ (R02103, EC 1.17.1.4). Catalysed by xanthine dehydrogenase small subunit: ACP92_16320; xanthine dehydrogenase large subunit: ACP92_16325.

Adenine ribonucleotide biosynthesis, IMP => ADP,ATP (module M00049, complete in this genome)
(1) IMP => N6-(1,2-Dicarboxyethyl)-AMP. GTP + IMP + L-Aspartate <=> GDP + Orthophosphate + N6-(1,2-Dicarboxyethyl)-AMP (R01135, EC 6.3.4.4). Catalysed by adenylosuccinate synthase: ACP92_14745.
(2) N6-(1,2-Dicarboxyethyl)-AMP => AMP. N6-(1,2-Dicarboxyethyl)-AMP <=> Fumarate + AMP (R01083, EC 4.3.2.2). Catalysed by adenylosuccinate lyase: ACP92_03425.
(3) AMP <=> ADP. ATP + AMP <=> 2 ADP (R00127, EC 2.7.4.3). Catalysed by adenylate kinase: ACP92_05875.
(4) ADP <=> ATP. ATP + NDP <=> ADP + Nucleoside triphosphate (R00331, EC 2.7.4.6). Catalysed by nucleoside-diphosphate kinase: ACP92_14810.

Guanine ribonucleotide degradation, GMP => Urate (module M00959, complete in this genome)
(1) GMP => Guanosine. GMP + H2O <=> Guanosine + Orthophosphate (R01227, EC 3.1.3.5). Catalysed by 5'-nucleotidase: ACP92_21150; 5'/3'-nucleotidase: ACP92_14840.
(2) Guanosine <=> Guanine. Guanosine + Orthophosphate <=> Guanine + alpha-D-Ribose 1-phosphate (R02147, EC 2.4.2.1). Catalysed by purine-nucleoside/S-methyl-5'-thioadenosine phosphorylase / adenosine deaminase: ACP92_15060; purine/pyrimidine-nucleoside phosphorylase: ACP92_07165.
(3) Guanine => Xanthine. Guanine + H2O <=> Xanthine + Ammonia (R01676, EC 3.5.4.3). Catalysed by guanine deaminase: ACP92_16335.
(4) Xanthine => Urate. Reaction R02103 (ACP92_16320, ACP92_16325), as in step 7 of module M00958.

Further reactions
- AMP => Adenine. AMP + H2O <=> Adenine + D-Ribose 5-phosphate (R00182, EC 3.2.2.4). Catalysed by AMP nucleosidase: ACP92_19610.
- Adenine => Hypoxanthine. Adenine + H2O <=> Hypoxanthine + Ammonia (R01244, EC 3.5.4.2). Catalysed by adenine deaminase: ACP92_21240.
- dGTP => Deoxyguanosine. dGTP + H2O <=> Deoxyguanosine + Triphosphate (R01856, EC 3.1.5.1). Catalysed by dGTPase: ACP92_20905.
- dGMP => Deoxyguanosine. dGMP + H2O <=> Deoxyguanosine + Orthophosphate (R01968, EC 3.1.3.5). Catalysed by 5'-nucleotidase: ACP92_21150; 5'/3'-nucleotidase: ACP92_14840.
- dGMP <=> dGDP. ATP + dGMP <=> ADP + dGDP (R02090, EC 2.7.4.8). Catalysed by guanylate kinase: ACP92_10635.
- Uracil => UMP. UMP + Diphosphate <=> Uracil + 5-Phospho-alpha-D-ribose 1-diphosphate (R00966, EC 2.4.2.9). Catalysed by uracil phosphoribosyltransferase: ACP92_03500; pyrimidine operon attenuation protein / uracil phosphoribosyltransferase: ACP92_02325.
- UMP => Uridine. UMP + H2O <=> Uridine + Orthophosphate (R00963, EC 3.1.3.5). Catalysed by 5'-nucleotidase: ACP92_21150; 5'/3'-nucleotidase: ACP92_14840.
- Uridine <=> Uracil. Uridine + Orthophosphate <=> Uracil + alpha-D-Ribose 1-phosphate (R01876, EC 2.4.2.2). Catalysed by purine/pyrimidine-nucleoside phosphorylase: ACP92_07165.
- CMP => Cytidine. CMP + H2O <=> Cytidine + Orthophosphate (R00511, EC 3.1.3.5). Catalysed by 5'-nucleotidase: ACP92_21150; 5'/3'-nucleotidase: ACP92_14840.
- CMP <=> CDP. ATP + CMP <=> ADP + CDP (R00512, EC 2.7.4.25). Catalysed by CMP/dCMP kinase: ACP92_18395.
- Cytidine <=> Cytosine. Cytidine + Orthophosphate <=> Cytosine + alpha-D-Ribose 1-phosphate (R02296, EC 2.4.2.2). Catalysed by purine/pyrimidine-nucleoside phosphorylase: ACP92_07165.
- dCTP => dCMP. dCTP + H2O <=> dCMP + Diphosphate (R01668, EC 3.6.1.12). Catalysed by dCTP diphosphatase: ACP92_02565.
- dUMP => dUDP. ATP + dUMP <=> ADP + dUDP (R02098, EC 2.7.4.9). Catalysed by dTMP kinase: tmk.
- dUMP => Deoxyuridine. dUMP + H2O <=> Deoxyuridine + Orthophosphate (R02102, EC 3.1.3.5). Catalysed by 5'-nucleotidase: ACP92_21150; 5'/3'-nucleotidase: ACP92_14840.
- dCMP => Deoxycytidine. dCMP + H2O <=> Deoxycytidine + Orthophosphate (R01664, EC 3.1.3.5). Catalysed by 5'-nucleotidase: ACP92_21150; 5'/3'-nucleotidase: ACP92_14840.
- dCMP <=> dCDP. ATP + dCMP <=> ADP + dCDP (R01665, EC 2.7.4.25). Catalysed by CMP/dCMP kinase: ACP92_18395.
- dCTP => dUTP. dCTP + H2O <=> dUTP + Ammonia (R02325, EC 3.5.4.13). Catalysed by dCTP deaminase: dcd (ACP92_17280).
- dTMP => Thymidine. dTMP + H2O <=> Thymidine + Orthophosphate (R01569, EC 3.1.3.5). Catalysed by 5'-nucleotidase: ACP92_21150; 5'/3'-nucleotidase: ACP92_14840.
- Thymidine <=> Thymine. Thymidine + Orthophosphate <=> Thymine + 2-Deoxy-D-ribose 1-phosphate (R01570, EC 2.4.2.2). Catalysed by purine/pyrimidine-nucleoside phosphorylase: ACP92_07165.
- dTTP => dTMP. dTTP + H2O <=> dTMP + Diphosphate (R11323, EC 3.6.1.-). Catalysed by nucleoside triphosphate pyrophosphatase: ACP92_17765.
- Adenosine <=> AMP. ATP + Adenosine <=> ADP + AMP (R00185, EC 2.7.1.20). Catalysed by adenosine kinase: ACP92_01910.
- Adenosine <=> Adenine. Adenosine + Orthophosphate <=> Adenine + alpha-D-Ribose 1-phosphate (R01561, EC 2.4.2.1). Catalysed by purine-nucleoside/S-methyl-5'-thioadenosine phosphorylase / adenosine deaminase: ACP92_15060; purine/pyrimidine-nucleoside phosphorylase: ACP92_07165.
- Xanthosine 5'-phosphate => Xanthosine. Xanthosine 5'-phosphate + H2O <=> Xanthosine + Orthophosphate (R02719, EC 3.1.3.5). Catalysed by 5'-nucleotidase: ACP92_21150; 5'/3'-nucleotidase: ACP92_14840.
- Xanthosine <=> Xanthine. Xanthosine + Orthophosphate <=> Xanthine + alpha-D-Ribose 1-phosphate (R02297, EC 2.4.2.1). Catalysed by purine/pyrimidine-nucleoside phosphorylase: ACP92_07165.
- UTP => UMP. UTP + H2O <=> UMP + Diphosphate (R00662, EC 3.6.1.-). Catalysed by nucleoside triphosphate pyrophosphatase: ACP92_17765.
- CTP => CMP. CTP + H2O <=> CMP + Diphosphate (R00515, EC 3.6.1.-). Catalysed by nucleoside triphosphate pyrophosphatase: ACP92_17765.
- XTP => Xanthosine 5'-phosphate. XTP + H2O <=> Xanthosine 5'-phosphate + Diphosphate (R02720, EC 3.6.1.66). Catalysed by XTP/dITP diphosphohydrolase: ACP92_10650.
- dIDP <=> dITP. ATP + dIDP <=> ADP + dITP (R03530, EC 2.7.4.6). Catalysed by nucleoside-diphosphate kinase: ACP92_14810.
- dITP => 2'-Deoxyinosine 5'-phosphate. dITP + H2O <=> 2'-Deoxyinosine 5'-phosphate + Diphosphate (R03531, EC 3.6.1.66). Catalysed by XTP/dITP diphosphohydrolase: ACP92_10650.
- 2'-Deoxyinosine 5'-phosphate => Deoxyinosine. 2'-Deoxyinosine 5'-phosphate + H2O <=> Deoxyinosine + Orthophosphate (R12958, EC 3.1.3.5). Catalysed by 5'-nucleotidase: ACP92_21150; 5'/3'-nucleotidase: ACP92_14840.
- IDP <=> ITP. ATP + IDP <=> ADP + ITP (R00722, EC 2.7.4.6). Catalysed by nucleoside-diphosphate kinase: ACP92_14810.
- dAMP <=> dADP. ATP + dAMP <=> ADP + dADP (R01547, EC 2.7.4.3). Catalysed by adenylate kinase: ACP92_05875.
- dAMP => Deoxyadenosine. dAMP + H2O <=> Deoxyadenosine + Orthophosphate (R02088, EC 3.1.3.5). Catalysed by 5'-nucleotidase: ACP92_21150; 5'/3'-nucleotidase: ACP92_14840.

Modules complete in this genome
- Adenine ribonucleotide biosynthesis, IMP => ADP,ATP (M00049)
- Guanine ribonucleotide biosynthesis, IMP => GDP,GTP (M00050)
- Pyrimidine ribonucleotide biosynthesis, UMP => UDP/UTP,CDP/CTP (M00052)
- Deoxyribonucleotide biosynthesis, ADP/GDP/CDP/UDP => dATP/dGTP/dCTP/dUTP (M00053)
- Pyrimidine deoxyribonucleotide biosynthesis, UDP => dTTP (M00938)
- Guanine ribonucleotide degradation, GMP => Urate (M00959)
- Adenine ribonucleotide degradation, AMP => Urate (M00958)
